Selenocompound metabolism in an organism or community that the file does not name
Subsystem of Model Exported from COBRA Toolbox (emilpaulitz/PCM), a genome-scale metabolic model of an organism or community that the file does not name. It holds 8 reactions and 15 genes.

1. hydrogen selenide:NADP+ oxidoreductase (R03596), EC 1.8.1.9
   3 Nicotinamide adenine dinucleotide phosphate - reduced + 5 H+, proton + Selenite -> 3 H2O, water + 3 Nicotinamide adenine dinucleotide phosphate + Hydrogen selenide  (chloroplast)
   Genes: LOC25483453 or lcl_NC_053042.1_prot_XP_013467601.1_2348

2. Hydrogen-sulfide:ferredoxin oxidoreductase (R03600), EC 1.8.7.1
   3 H2O, water + 6 Oxidized ferredoxin + Hydrogen selenide <-> 8 H+, proton + 6 Reduced ferredoxin + Selenite  (chloroplast)
   Genes: LOC25492872

3. ATP:selenate adenylyltransferase (R04929), EC 2.7.7.4
   Adenosine 5-triphosphate + H+, proton + Selenate -> Diphosphate, Pyrophosphate + Adenylyl selenate  (chloroplast)
   Genes: LOC25485115 or LOC25495488 or lcl_NC_053042.1_prot_XP_013469727.1_5251
   Note: Imported from aragem model, gpr from Uniprot

4. methaneselenol:NADP+ oxidoreductase (R09372), EC 1.8.1.9
   2 Nicotinamide adenine dinucleotide phosphate - reduced + 2 H+, proton + Methylselenic acid <-> 2 H2O, water + 2 Nicotinamide adenine dinucleotide phosphate + Methaneselenol  (chloroplast)
   Genes: LOC25483453 or lcl_NC_053042.1_prot_XP_013467601.1_2348

5. selenocystathionine L-homocysteine-lyase (deaminating) (R04941), EC 4.4.1.13
   H2O, water + L-Selenocystathionine -> Ammonia + Pyruvate + Selenohomocysteine  (chloroplast)
   Genes: lcl_NC_053042.1_prot_XP_024634254.1_2994

6. 5-methyltetrahydropteroyltri-L-glutamate:L-selenohomocysteine Se-methyltransferase (R09365), EC 2.1.1.14
   5-Methyltetrahydropteroyltri-L-glutamate + Selenohomocysteine -> Tetrahydropteroyltri-L-glutamate + L-Selenomethionine  (chloroplast)
   Genes: LOC11442193 or lcl_NC_053044.1_prot_XP_003601341.1_3358 or lcl_NC_053044.1_prot_XP_039687459.1_3359 or lcl_NC_053044.1_prot_XP_039687460.1_3360

7. Se-methyl-L-selenocysteine methaneselenol-lyase (deaminating; pyruvate-forming) (R09366), EC 4.4.1.1, 4.4.1.13
   H2O, water + Se-Methyl-L-selenocysteine -> Ammonia + Pyruvate + Methaneselenol  (chloroplast)
   Genes: lcl_NC_053042.1_prot_XP_024634254.1_2994

8. O3-Acetyl-L-serine acetate-lyase (adding hydrogen sulfide) (R03601), EC 2.5.1.47
   O-Acetyl-L-serine + Hydrogen selenide -> Acetate + H+, proton + L-Selenocysteine  (chloroplast)
   Genes: LOC11436945 or LOC11438453 or LOC11443458 or lcl_NC_053045.1_prot_XP_024638054.1_3820

Genes: LOC25483453, lcl_NC_053042.1_prot_XP_013467601.1_2348, LOC25492872, LOC11436945, LOC11438453, LOC11443458, lcl_NC_053045.1_prot_XP_024638054.1_3820, LOC25485115, LOC25495488, lcl_NC_053042.1_prot_XP_013469727.1_5251, lcl_NC_053042.1_prot_XP_024634254.1_2994, LOC11442193, lcl_NC_053044.1_prot_XP_003601341.1_3358, lcl_NC_053044.1_prot_XP_039687459.1_3359, lcl_NC_053044.1_prot_XP_039687460.1_3360